Pathway: Viral life cycle - HIV-1 - Salmonella enterica subsp. enterica serovar Heidelberg CFSAN002069
KEGG pathway senh03250
Organism: Salmonella enterica subsp. enterica serovar Heidelberg CFSAN002069 (Prokaryotes > Bacteria > Enterobacteria > Salmonella)
The steps and any description are KEGG's general ones. This genome's genes are matched to them by orthology.
Only part of this genome's gene assignments is listed here.
Class: Genetic Information Processing > Information processing in viruses

[Genes]
  CFSAN002069_14810: peptidyl-prolyl cis-trans isomerase [K03767; EC 5.2.1.8]
